SRR9275234.asm1 (Gibbons-Lab/2021_microbiome_course_data): Tyrosine, Tryptophan, and Phenylalanine Metabolism
Organism: an organism or community that the file does not name
21 reactions and 27 genes.
The model file names no subsystems; reactions are grouped by the subsystem or pathway that their identifiers have in BiGG, VMH, KEGG or MetaCyc, so a group may be only a fragment of its pathway.

- D-Erythrose 4-phosphate + H2O + Phosphoenolpyruvate => 2-Dehydro-3-deoxy-D-arabino-heptonate 7-phosphate + Phosphate in the cytosol. 3-deoxy-D-arabino-heptulosonate 7-phosphate synthetase (EC 2.5.1.54), encoded by k141_370_29. Rhea 14717, 14718; KEGG R01826; MetaNetX MNXR97218.
- 2-Dehydro-3-deoxy-D-arabino-heptonate 7-phosphate => 3-Dehydroquinate + Phosphate in the cytosol. 3-dehydroquinate synthase (EC 4.2.3.4), encoded by k141_275_2 or k141_484_6. Rhea 21968, 21969; KEGG R03083; MetaNetX MNXR97447.
- 3-Dehydroquinate => 3-Dehydroshikimate + H2O in the cytosol. 3-dehydroquinate dehydratase, irreversible (EC 4.2.1.10), encoded by k141_179_6 or k141_275_2 or k141_317_5. Rhea 21096, 21097; KEGG R03084; MetaNetX MNXR97449.
- 3-Dehydroshikimate + H+ + NADPH <=> NADP+ + Shikimate in the cytosol. Shikimate dehydrogenase (EC 1.1.1.25, 1.1.1.282), encoded by k141_275_2 or k141_545_7. Rhea 17737, 17738; KEGG R02413; MetaNetX MNXR104378.
- ATP + Shikimate => ADP + H+ + Shikimate 5-phosphate in the cytosol. Shikimate kinase (EC 2.7.1.71), encoded by k141_275_2 or k141_308_11 or k141_484_6. Rhea 13121, 13122; KEGG R02412; MetaNetX MNXR104379.
- Phosphoenolpyruvate + Shikimate 5-phosphate <=> 5-O-(1-Carboxyvinyl)-3-phosphoshikimate + Phosphate in the cytosol. 3-phosphoshikimate 1-carboxyvinyltransferase (EC 2.5.1.19), encoded by k141_275_2. Rhea 21256, 21257; KEGG R03460; MetaNetX MNXR103226.
- 5-O-(1-Carboxyvinyl)-3-phosphoshikimate => Chorismate + Phosphate in the cytosol. Chorismate synthase (EC 4.2.3.5), encoded by k141_632_6. Rhea 21020, 21021; KEGG R01714; MetaNetX MNXR96709.
- Chorismate + L-Glutamine => Anthranilate + L-Glutamate + H+ + Pyruvate in the cytosol. Anthranilate synthase (EC 4.1.3.27), encoded by k141_151_5 or k141_151_6 or (k141_151_4 and k141_151_6) or (k141_151_5 and k141_151_6). Rhea 21732, 21733; KEGG R00986; MetaNetX MNXR95843.
- Anthranilate + 5-Phospho-alpha-D-ribose 1-diphosphate => Diphosphate + N-(5-Phospho-D-ribosyl)anthranilate in the cytosol. Anthranilate phosphoribosyltransferase (EC 2.4.2.18), encoded by k141_151_4 or k141_151_5 or k141_151_6. Rhea 11768, 11769; KEGG R01073; MetaNetX MNXR95842.
- N-(5-Phospho-D-ribosyl)anthranilate => 1-(2-Carboxyphenylamino)-1-deoxy-D-ribulose 5-phosphate in the cytosol. Phosphoribosylanthranilate isomerase (irreversible) (EC 5.3.1.24), encoded by k141_151_2 or k141_151_3. Rhea 21540, 21541; KEGG R03509; MetaNetX MNXR103156.
- 1-(2-Carboxyphenylamino)-1-deoxy-D-ribulose 5-phosphate + H+ => C'-(3-Indolyl)-glycerol 3-phosphate + CO2 + H2O in the cytosol. Indole-3-glycerol-phosphate synthase (EC 4.1.1.48), encoded by k141_151_3 or k141_151_5. Rhea 23476, 23477; KEGG R03508; MetaNetX MNXR100814.
- C'-(3-Indolyl)-glycerol 3-phosphate + L-Serine => Glyceraldehyde 3-phosphate + H2O + L-Tryptophan in the cytosol. Tryptophan synthase (indoleglycerol phosphate) (EC 4.2.1.20), encoded by k141_151_1 or k141_151_7 or (k141_125_2 and k141_151_1) or (k141_151_1 and k141_151_7) or (k141_125_2 and k141_151_1 and k141_151_7). Rhea 10532, 10533; KEGG R02722; MetaNetX MNXR104343.
- H2O + L-Tryptophan <=> Indole + Ammonium + Pyruvate in the cytosol. Tryptophanase (L-tryptophan) (EC 4.1.99.1), encoded by k141_350_11. Rhea 19553, 19554; KEGG R00673; MetaNetX MNXR104941.
- Indole + L-Serine => H2O + L-Tryptophan in the cytosol. Tryptophan synthase (indole) (EC 4.2.1.122, 4.2.1.20), encoded by k141_125_2 or k141_151_7 or (k141_151_1 and k141_151_7). Rhea 26434, 26435; KEGG R00674; MetaNetX MNXR104946.
- C'-(3-Indolyl)-glycerol 3-phosphate => Glyceraldehyde 3-phosphate + Indole in the cytosol. Tryptophan synthase (indoleglycerol phosphate) (EC 4.1.2.8, 4.2.1.20), encoded by k141_151_1 or k141_151_7 or (k141_151_1 and k141_151_7). Rhea 14081, 14082; KEGG R02340; MetaNetX MNXR99889.
- 2-Oxoglutarate + L-Phenylalanine <=> L-Glutamate + Phenylpyruvate in the cytosol. Phenylalanine transaminase (EC 2.6.1.1, 2.6.1.5, 2.6.1.57, 2.6.1.9), encoded by k141_198_5 or k141_350_33 or k141_370_30 or k141_429_15 or k141_492_2 or k141_521_9 or k141_710_65 or (k141_425_1 and k141_521_9). Rhea 25152, 25153; KEGG R00694; MetaNetX MNXR126234.
- 2-Oxoglutarate + L-Tyrosine <=> 3-(4-Hydroxyphenyl)pyruvate + L-Glutamate in the cytosol. Tyrosine transaminase (EC 2.6.1.1, 2.6.1.5, 2.6.1.57, 2.6.1.9), encoded by k141_198_5 or k141_350_33 or k141_370_30 or k141_429_15 or k141_521_9 or k141_710_65 or (k141_425_1 and k141_521_9). Rhea 15093, 15094; KEGG R00734; MetaNetX MNXR105000.
- 3-(4-Hydroxyphenyl)pyruvate + L-Glutamate => 2-Oxoglutarate + L-Tyrosine in the cytosol. Tyrosine transaminase  irreversible (EC 2.6.1.1, 2.6.1.5, 2.6.1.57, 2.6.1.9), encoded by k141_198_5 or k141_429_15 or k141_492_2. Rhea 15093, 15094; KEGG R00734; MetaNetX MNXR105000.
- Chorismate => Prephenate in the cytosol. Chorismate mutase (EC 5.4.99.5), encoded by k141_370_28 or k141_370_29 or k141_370_31. Rhea 13897, 13898; KEGG R01715; MetaNetX MNXR96708.
- NAD+ + Prephenate => 3-(4-Hydroxyphenyl)pyruvate + CO2 + NADH in the cytosol. Prephenate dehydrogenase (EC 1.3.1.12), encoded by k141_370_28. Rhea 13869, 13870; KEGG R01728; MetaNetX MNXR103121.
- H+ + Prephenate => CO2 + H2O + Phenylpyruvate in the cytosol. Prephenate dehydratase (EC 4.2.1.51, 4.2.1.91), encoded by k141_370_31. Rhea 21648, 21649; KEGG R01373; MetaNetX MNXR126086.